Cardiolipin Biosynthesis CL(13:0/13:0/21:0/23:0) (SMP0303214)

Organism: Mus musculus
Category: Metabolite Pathway / Metabolic

Description
Cardiolipin (CL) is an important component of the inner mitochondrial membrane where it constitutes about 20% of the total lipid composition. It is essential for the optimal function of numerous enzymes that are involved in mitochondrial energy metabolism (Wikipedia). Cardiolipin biosynthesis occurs mainly in the mitochondria, but there also exists an alternative synthesis route for CDP-diacylglycerol that takes place in the endoplasmic reticulum. This second route may supplement this pathway. All membrane-localized enzymes are coloured dark green in the image. First, dihydroxyacetone phosphate (or glycerone phosphate) from glycolysis is used by the cytosolic enzyme glycerol-3-phosphate dehydrogenase [NAD(+)] to synthesize sn-glycerol 3-phosphate. Second, the mitochondrial outer membrane enzyme glycerol-3-phosphate acyltransferase esterifies an acyl-group to the sn-1 position of sn-glycerol 3-phosphate to form 1-acyl-sn-glycerol 3-phosphate (lysophosphatidic acid or LPA). Third, the enzyme 1-acyl-sn-glycerol-3-phosphate acyltransferase converts LPA into phosphatidic acid (PA or 1,2-diacyl-sn-glycerol 3-phosphate) by esterifying an acyl-group to the sn-2 position of the glycerol backbone. PA is then transferred to the inner mitochondrial membrane to continue cardiolipin synthesis. Fourth, magnesium-dependent phosphatidate cytidylyltransferase catalyzes the conversion of PA into CDP-diacylglycerol. Fifth, CDP-diacylglycerol--glycerol-3-phosphate 3-phosphatidyltransferase synthesizes phosphatidylglycerophosphate (PGP). Sixth, phosphatidylglycerophosphatase and protein-tyrosine phosphatase dephosphorylates PGP to form phosphatidylglycerol (PG). Last, cardiolipin synthase catalyzes the synthesis of cardiolipin by transferring a phosphatidyl group from a second CDP-diacylglycerol to PG. It requires a divalent metal cation cofactor.

References
PMID 3027100, PMID 3755721, PMID 3015943, PMID 1721057, PMID 16682971, PMID 16141072